One subsystem of MAGs_co_1157 (ParkinsonLab/ChickenGIT_modeling), a genome-scale metabolic model of an organism or community that the file does not name: 6 reactions and 4 genes.

1. meso-2,6-diaminoheptanedioate carboxy-lyase (L-lysine-forming), EC 4.1.1.20
   H+ + meso-2,6-Diaminopimelate => CO2 + L-Lysine  (cytosol)
   Genes: MAGs_co_1157_fna19_16227_17483

2. ATP:L-aspartate 4-phosphotransferase, EC 2.7.2.4
   ATP + L-Aspartate <=> ADP + 4-Phospho-L-aspartate  (cytosol)

3. L-Aspartate-4-semialdehyde:NADP+ oxidoreductase (phosphorylating), EC 1.2.1.11
   Phosphate + NADP + L-Aspartate4-semialdehyde <=> H+ + NADPH + 4-Phospho-L-aspartate  (cytosol)
   Genes: MAGs_co_1157_fna7_45319_44306

4. L-Aspartate-4-semialdehyde hydro-lyase (adding pyruvate and cyclizing), EC 4.3.3.7, 4.2.1.52
   Pyruvate + L-Aspartate4-semialdehyde => H2O + H+ + (2S,4S)-4-Hydroxy-2,3,4,5-tetrahydrodipicolinate  (cytosol)
   Genes: MAGs_co_1157_fna1_107700_106813

5. 2,3,4,5-Tetrahydrodipicolinate:NAD+ oxidoreductase, EC 1.17.1.8, 1.3.1.26
   H+ + NADH + (2S,4S)-4-Hydroxy-2,3,4,5-tetrahydrodipicolinate => H2O + NAD + tetrahydrodipicolinate  (cytosol)
   Genes: MAGs_co_1157_fna1_106808_106062

6. 2,3,4,5-Tetrahydrodipicolinate:NADP+ oxidoreductase, EC 1.17.1.8, 1.3.1.26
   H+ + NADPH + (2S,4S)-4-Hydroxy-2,3,4,5-tetrahydrodipicolinate => H2O + NADP + tetrahydrodipicolinate  (cytosol)
   Genes: MAGs_co_1157_fna1_106808_106062

Genes: MAGs_co_1157_fna19_16227_17483, MAGs_co_1157_fna7_45319_44306, MAGs_co_1157_fna1_107700_106813, MAGs_co_1157_fna1_106808_106062

Subsystem: L-lysine biosynthesis III